AGORA2 Escherichia coli 99 1753: Bile acid metabolism
Organism: Escherichia coli 99 1753
6 reactions and 2 genes.

1. 7-alpha-hydroxysteroid dehydrogenase (7AHSDH)
   Cholate + Nicotinamide adenine dinucleotide <=> 3alpha,12alpha-Dihydroxy-7-oxo-5beta-cholanate + proton + Nicotinamide adenine dinucleotide - reduced  (cytosol)

2. 7-alpha hydroxysteroid dehydrogenase, NAD+ dependent, cholate specific, periplasmatic (7AHSDHepp)
   Cholate [periplasm] + Nicotinamide adenine dinucleotide [cytosol] <=> 3alpha,12alpha-Dihydroxy-7-oxo-5beta-cholanate [periplasm] + proton [cytosol] + Nicotinamide adenine dinucleotide - reduced [cytosol]

3. 7-alpha hydroxysteroid dehydrogenase, NAD+ dependent, chenodeoxycholate specific, periplasmatic (CDCA7aHSDHepp)
   chenodeoxycholate [periplasm] + Nicotinamide adenine dinucleotide [cytosol] <=> 7-Dehydrochenodeoxycholate [periplasm] + proton [cytosol] + Nicotinamide adenine dinucleotide - reduced [cytosol]

4. Glycodeoxycholate hydrolysis by bile salt hydrolase (EC 3.5.1.24), periplasmatic (GDCABSHepp)
   Glycodeoxycholic Acid + Water => deoxycholic acid + Glycine + proton  (periplasm)

5. rxn03289 (HC01459OR)
   3alpha,7alpha,12alpha,24-Tetrahydroxy-5beta-cholestanoyl-CoA + Nicotinamide adenine dinucleotide <=> 3alpha,7alpha,12alpha-trihydroxy-24-oxo-5beta-cholestan-26-oyl-CoA(4-) + proton + Nicotinamide adenine dinucleotide - reduced  (cytosol)
   Genes: BB95_RS02645 or BB95_RS09730

6. Taurodeoxycholate hydrolysis by bile salt hydrolase (EC 3.5.1.24), periplasmatic (TDCABSHepp)
   Water + Taurodeoxycholic acid => deoxycholic acid + Taurine  (periplasm)

Genes: BB95_RS02645, BB95_RS09730